Peptidoglycan biosynthesis in [Bacteroides] sp. CAG:770 (metagenomic species pangenome msp_0261)
Subsystem of Gut microbiome atlas model msp_0261, a genome-scale metabolic model of [Bacteroides] sp. CAG:770 (metagenomic species pangenome msp_0261). It holds 8 reactions.
The model file names no subsystems; reactions are grouped by the subsystem or pathway that their identifiers have in BiGG, VMH, KEGG or MetaCyc, so a group may be only a fragment of its pathway.

reaction | equation | compartment | EC | gene rule | PMID
UDP-N-acetylmuramoyl-L-alanyl-D-glutamyl-L-lysine:alanyl-D-alanine | ATP + Ala-Ala + UDP-N-acetylmuramoyl-L-alanyl-D-glutamyl-L-lysine → ADP + Phosphate + H+ + UDP-N-acetylmuramoyl-L-alanyl-D-glutamyl-L-lysyl-D-alanyl-D-alanine | cytosol | 6.3.2.10 | - | -
UDP-N-acetylmuramoyl-L-alanyl-D-glutamyl-L-lysine:alanyl-D-alanine | ATP + Ala-Ala + UDP-N-acetylmuramoyl-L-alanyl-gamma-D-glutamyl-L-lysine → ADP + Phosphate + H+ + UDPMurAc(oyl-L-Ala-D-gamma-Glu-L-Lys-D-Ala-D-Ala) | cytosol | 6.3.2.10 | - | -
UDPMurAc(oyl-L-Ala-D-gamma-Glu-L-Lys-D-Ala-D-Ala):undecaprenyl- | Undecaprenylphosphate + UDPMurAc(oyl-L-Ala-D-gamma-Glu-L-Lys-D-Ala-D-Ala) ⇌ UMP + MurAc(oyl-L-Ala-D-gamma-Glu-L-Lys-D-Ala-D-Ala)-diphospho- undecaprenol | cytosol | 2.7.8.13 | - | -
UDPMurAc(oyl-L-Ala-D-gamma-Glu-L-Lys-D-Ala-D-Ala):undecaprenyl- | Undecaprenylphosphate + UDP-N-acetylmuramoyl-L-alanyl-D-glutamyl-6-carboxy-L-lysyl-D-alanyl- D-alanine ⇌ UMP + Undecaprenyl-diphospho-N-acetylmuramoyl-L-alanyl-D-glutamyl-meso-2-6-diaminopimeloyl-D-alanyl-D-alanine | cytosol | 2.7.8.13 | - | -
UDP-N-acetylglucosamine-N-acetylmuramyl-(pentapeptide)pyrophosphoryl-undecaprenol N-acetylglucosamine transferase | UDP-N-acetylglucosamine + Undecaprenyl-diphospho-N-acetylmuramoyl-L-alanyl-D-glutamyl-meso-2-6-diaminopimeloyl-D-alanyl-D-alanine ⇌ UDP + Undecaprenyl-diphospho-N-acetylmuramoyl--N-acetylglucosamine-L-ala-D-glu-meso-2-6-diaminopimeloyl-D-ala-D-ala | cytosol | 2.4.1.227 | - | -
UDP-N-acetylglucosamine-N-acetylmuramyl-(pentapeptide)pyrophosphoryl-undecaprenol N-acetylglucosamine transferase | UDP-N-acetylglucosamine + MurAc(oyl-L-Ala-D-gamma-Glu-L-Lys-D-Ala-D-Ala)-diphospho- undecaprenol ⇌ UDP + Undecaprenyl-diphospho-N-acetylmuramoyl-(N-acetylglucosamine)-L-alanyl-gamma-D-glutamyl-L-lysyl-D-alanyl-D-alanine | cytosol | 2.4.1.227 | - | -
Undecaprenyl-diphospho-N-acetylmuramoyl-(N-acetylglucosamine)- | ATP + NH3 + Undecaprenyl-diphospho-N-acetylmuramoyl-(N-acetylglucosamine)-L-alanyl-gamma-D-glutamyl-L-lysyl-D-alanyl-D-alanine → ADP + Phosphate + H+ + Undecaprenyl-diphospho-N-acetylmuramoyl-(N-acetylglucosamine)-L-alanyl-D-isoglutaminyl-L-lysyl-D-alanyl-D-alanine | cytosol | 6.3.1.2 | - | -
Undecaprenyl-diphosphate phosphohydrolase | H2O + Bactoprenyl diphosphate → Phosphate + H+ + Undecaprenylphosphate | cytosol | 3.6.1.27 | - | -